A KEGG organism pathway
Organism: Plasmodium gaboni (Eukaryotes > Protists > Alveolates > Apicomplexans)
Genes are placed on KEGG's reference pathway by orthology. The organism may not use every step.
Only part of this genome's gene assignments is listed here.

## Reaction sequence 1 (genes listed for only part of it)
Step 1: beta-D-Glucose 6-phosphate <=> D-Glucono-1,5-lactone 6-phosphate. beta-D-Glucose 6-phosphate + NADP+ <=> D-Glucono-1,5-lactone 6-phosphate + NADPH + H+ (R02736, EC 1.1.1.363, 1.1.1.49). Catalysed by glucose-6-phosphate 1-dehydrogenase: PGSY75_1453800. Alternatively: beta-D-Glucose 6-phosphate + NAD+ <=> D-Glucono-1,5-lactone 6-phosphate + NADH + H+ (R10907, EC 1.1.1.363). Catalysed by glucose-6-phosphate 1-dehydrogenase: PGSY75_1453800.
Step 2: D-Glucono-1,5-lactone 6-phosphate <=> 6-Phospho-D-gluconate. Reaction R02035.
Step 3: 6-Phospho-D-gluconate <=> D-Ribulose 5-phosphate. 6-Phospho-D-gluconate + NADP+ <=> D-Ribulose 5-phosphate + CO2 + NADPH + H+ (R01528, EC 1.1.1.44). Catalysed by 6-phosphogluconate dehydrogenase: PGSY75_1454700. Alternatively: 6-Phospho-D-gluconate + NAD+ <=> D-Ribulose 5-phosphate + CO2 + NADH + H+ (R10221, EC 1.1.1.343). Catalysed by 6-phosphogluconate dehydrogenase: PGSY75_1454700.
Step 4: D-Ribulose 5-phosphate <=> D-Xylulose 5-phosphate (R01529, EC 5.1.3.1). Catalysed by ribulose-phosphate 3-epimerase: PGSY75_1219900.
Step 5: From the product of step 3: D-Ribulose 5-phosphate <=> D-Ribose 5-phosphate. D-Ribose 5-phosphate <=> D-Ribulose 5-phosphate (R01056, EC 5.3.1.6). Catalysed by ribose 5-phosphate isomerase A: PGSY75_0514600.
Step 6: D-Ribose 5-phosphate + D-Xylulose 5-phosphate <=> Sedoheptulose 7-phosphate + D-Glyceraldehyde 3-phosphate. Sedoheptulose 7-phosphate + D-Glyceraldehyde 3-phosphate <=> D-Ribose 5-phosphate + D-Xylulose 5-phosphate (R01641, EC 2.2.1.1). Catalysed by transketolase: PGSY75_0610800.
Step 7: Sedoheptulose 7-phosphate + D-Glyceraldehyde 3-phosphate <=> D-Erythrose 4-phosphate + D-Fructose 6-phosphate. Reaction R08575.
Step 8: D-Erythrose 4-phosphate + D-Xylulose 5-phosphate <=> D-Fructose 6-phosphate + D-Glyceraldehyde 3-phosphate. D-Fructose 6-phosphate + D-Glyceraldehyde 3-phosphate <=> D-Erythrose 4-phosphate + D-Xylulose 5-phosphate (R01067, EC 2.2.1.1). Catalysed by transketolase: PGSY75_0610800.
Step 9: D-Fructose 6-phosphate <=> alpha-D-Glucose 6-phosphate. alpha-D-Glucose 6-phosphate <=> D-Fructose 6-phosphate (R13199, EC 5.3.1.9). Catalysed by glucose-6-phosphate isomerase: PGSY75_1436000.
Step 10: alpha-D-Glucose 6-phosphate <=> beta-D-Glucose 6-phosphate (R02739, EC 5.3.1.9). Catalysed by glucose-6-phosphate isomerase: PGSY75_1436000.

## Reaction sequence 2 (genes listed for only part of it)
Step 1: CO2 + D-Ribulose 1,5-bisphosphate <=> 3-Phospho-D-glycerate. Reaction R00024.
Step 2: 3-Phospho-D-glycerate <=> 3-Phospho-D-glyceroyl phosphate. ATP + 3-Phospho-D-glycerate <=> ADP + 3-Phospho-D-glyceroyl phosphate (R01512, EC 2.7.2.3). Catalysed by phosphoglycerate kinase: PGSY75_0922500.
Step 3: 3-Phospho-D-glyceroyl phosphate <=> D-Glyceraldehyde 3-phosphate. D-Glyceraldehyde 3-phosphate + Orthophosphate + NAD+ <=> 3-Phospho-D-glyceroyl phosphate + NADH + H+ (R01061, EC 1.2.1.12). Catalysed by glyceraldehyde 3-phosphate dehydrogenase (phosphorylating): PGSY75_1462800.
Step 4: D-Glyceraldehyde 3-phosphate <=> Glycerone phosphate (R01015, EC 5.3.1.1). Catalysed by triosephosphate isomerase (TIM): PGSY75_0318800, PGSY75_1439900.
Step 5: D-Glyceraldehyde 3-phosphate + Glycerone phosphate <=> D-Fructose 1,6-bisphosphate. D-Fructose 1,6-bisphosphate <=> Glycerone phosphate + D-Glyceraldehyde 3-phosphate (R01068, EC 4.1.2.13). Catalysed by fructose-bisphosphate aldolase, class I: PGSY75_1444800.
Step 6: D-Fructose 1,6-bisphosphate <=> D-Fructose 6-phosphate. Reaction R00762.
Step 7: D-Fructose 6-phosphate + D-Glyceraldehyde 3-phosphate <=> D-Erythrose 4-phosphate + D-Xylulose 5-phosphate. Reaction R01067 (PGSY75_0610800), as in step 8 of reaction sequence 1.
Step 8: D-Erythrose 4-phosphate + Glycerone phosphate <=> Sedoheptulose 1,7-bisphosphate. Sedoheptulose 1,7-bisphosphate <=> Glycerone phosphate + D-Erythrose 4-phosphate (R01829, EC 4.1.2.13). Catalysed by fructose-bisphosphate aldolase, class I: PGSY75_1444800.
Step 9: From the product of step 7: D-Erythrose 4-phosphate + D-Fructose 6-phosphate <=> Sedoheptulose 7-phosphate + D-Glyceraldehyde 3-phosphate. Reaction R08575.
Step 10: From the product of step 8: Sedoheptulose 1,7-bisphosphate <=> Sedoheptulose 7-phosphate. Reaction R01845.
Step 11: Sedoheptulose 7-phosphate + D-Glyceraldehyde 3-phosphate <=> D-Ribose 5-phosphate + D-Xylulose 5-phosphate. Reaction R01641 (PGSY75_0610800), as in step 6 of reaction sequence 1.
Step 12: D-Ribose 5-phosphate <=> D-Ribulose 5-phosphate. Reaction R01056 (PGSY75_0514600), as in step 5 of reaction sequence 1.
Step 13: From the product of step 11: D-Xylulose 5-phosphate <=> D-Ribulose 5-phosphate. Reaction R01529 (PGSY75_1219900), as in step 4 of reaction sequence 1.
Step 14: D-Ribulose 5-phosphate <=> D-Ribulose 1,5-bisphosphate. Reaction R01523.

## Reaction sequence 3
Step 1: Phosphoenolpyruvate <=> Oxaloacetate. Orthophosphate + Oxaloacetate <=> H2O + Phosphoenolpyruvate + CO2 (R00345, EC 4.1.1.31). Catalysed by phosphoenolpyruvate carboxylase: PGSY75_1426700.
Step 2: Oxaloacetate <=> L-Aspartate. L-Aspartate + 2-Oxoglutarate <=> Oxaloacetate + L-Glutamate (R00355, EC 2.6.1.1). Catalysed by aspartate aminotransferase, mitochondrial: PGSY75_0204500.
Step 3: L-Aspartate <=> Oxaloacetate. Reaction R00355 (PGSY75_0204500), as in step 2 of reaction sequence 3.
Step 4: Oxaloacetate <=> Phosphoenolpyruvate. ATP + Oxaloacetate <=> ADP + Phosphoenolpyruvate + CO2 (R00341, EC 4.1.1.49). Catalysed by phosphoenolpyruvate carboxykinase (ATP): PGSY75_1342800.

## Further reactions
* Acetyl-CoA <=> Malonyl-CoA. ATP + Acetyl-CoA + HCO3- <=> ADP + Orthophosphate + Malonyl-CoA (R00742, EC 6.4.1.2). Catalysed by acetyl-CoA carboxylase / biotin carboxylase 1: PGSY75_1469600.
* Succinate <=> Fumarate. Quinone + Succinate <=> Hydroquinone + Fumarate (R02164, EC 1.3.5.1). Catalysed by succinate dehydrogenase (ubiquinone) flavoprotein subunit: PGSY75_1034400; succinate dehydrogenase (ubiquinone) iron-sulfur subunit: PGSY75_1212800.
* Fumarate <=> (S)-Malate. (S)-Malate <=> Fumarate + H2O (R01082, EC 4.2.1.2). Catalysed by fumarate hydratase, class I: PGSY75_0927300.
* Acetoacetyl-CoA <=> Acetyl-CoA. 2 Acetyl-CoA <=> CoA + Acetoacetyl-CoA (R00238, EC 2.3.1.9). Catalysed by acetyl-CoA C-acetyltransferase: PGSY75_1450900.
* 2-Oxoglutarate <=> Isocitrate. Isocitrate + NADP+ <=> 2-Oxoglutarate + CO2 + NADPH + H+ (R00267, EC 1.1.1.42). Catalysed by isocitrate dehydrogenase: PGSY75_1345700.
* Isocitrate <=> cis-Aconitate. Isocitrate <=> cis-Aconitate + H2O (R01900, EC 4.2.1.3). Catalysed by aconitate hydratase: PGSY75_1342100.
* cis-Aconitate <=> Citrate. Citrate <=> cis-Aconitate + H2O (R01325, EC 4.2.1.3). Catalysed by aconitate hydratase: PGSY75_1342100.
* Oxaloacetate + Acetyl-CoA <=> Citrate. Citrate + CoA <=> Acetyl-CoA + H2O + Oxaloacetate (R00351, EC 2.3.3.1). Catalysed by citrate synthase: PGSY75_1022500.
* Isocitrate <=> Oxalosuccinate. Isocitrate + NADP+ <=> Oxalosuccinate + NADPH + H+ (R01899, EC 1.1.1.42). Catalysed by isocitrate dehydrogenase: PGSY75_1345700.
* Oxalosuccinate <=> 2-Oxoglutarate. Oxalosuccinate <=> 2-Oxoglutarate + CO2 (R00268, EC 1.1.1.42). Catalysed by isocitrate dehydrogenase: PGSY75_1345700.
* 2-Oxoglutarate <=> L-Glutamate. L-Glutamate + NADP+ + H2O <=> 2-Oxoglutarate + Ammonia + NADPH + H+ (R00248, EC 1.4.1.4). Catalysed by glutamate dehydrogenase (NADP+): PGSY75_1416500, PGSY75_1430700.
* Glycine <=> L-Serine. 5,10-Methylenetetrahydrofolate + Glycine + H2O <=> Tetrahydrofolate + L-Serine (R00945, EC 2.1.2.1). Catalysed by glycine hydroxymethyltransferase: PGSY75_1235600.
* 2-Phospho-D-glycerate <=> Phosphoenolpyruvate. 2-Phospho-D-glycerate <=> Phosphoenolpyruvate + H2O (R00658, EC 4.2.1.11). Catalysed by enolase 1/2/3: PGSY75_1015900.
* Acetate <=> Acetyl-CoA. ATP + Acetate + CoA <=> AMP + Diphosphate + Acetyl-CoA (R00235, EC 6.2.1.1). Catalysed by acetyl-CoA synthetase: PGSY75_0627800.
* D-Fructose 6-phosphate <=> D-Fructose 1,6-bisphosphate. ATP + D-Fructose 6-phosphate <=> ADP + D-Fructose 1,6-bisphosphate (R00756, EC 2.7.1.11). Catalysed by 6-phosphofructokinase: PGSY75_0915400.
* (S)-Malate <=> Oxaloacetate. (S)-Malate + Quinone <=> Oxaloacetate + Hydroquinone (R00361, EC 1.1.5.4). Catalysed by malate dehydrogenase (quinone): PGSY75_0616800.
* Succinate <=> Succinyl-CoA. ITP + Succinate + CoA <=> IDP + Orthophosphate + Succinyl-CoA (R00727, EC 6.2.1.4). Catalysed by succinyl-CoA synthetase alpha subunit: PGSY75_1108500; succinyl-CoA synthetase beta subunit: PGSY75_1431600.
* Pyruvate <=> Phosphoenolpyruvate. ATP + Pyruvate <=> ADP + Phosphoenolpyruvate (R00200, EC 2.7.1.40). Catalysed by pyruvate kinase: PGSY75_0626800, PGSY75_1037100.
* Pyruvate <=> Acetyl-CoA. Pyruvate + CoA + NAD+ <=> Acetyl-CoA + CO2 + NADH + H+ (R00209, EC 1.2.1.104). Catalysed by pyruvate dehydrogenase E1 component subunit alpha: PGSY75_1124500; pyruvate dehydrogenase E1 component subunit beta: PGSY75_1446400; dihydrolipoyl dehydrogenase: PGSY75_0815900, PGSY75_1232200; pyruvate dehydrogenase E2 component (dihydrolipoyllysine-residue acetyltransferase): PGSY75_1020800.
* L-Glutamate <=> L-Glutamine. 2 L-Glutamate + NAD+ <=> L-Glutamine + 2-Oxoglutarate + NADH + H+ (R00093, EC 1.4.1.14). Catalysed by glutamate synthase (NADH): PGSY75_1435300.
* L-Glutamate <=> 2-Oxoglutarate. L-Glutamate + NAD+ + H2O <=> 2-Oxoglutarate + Ammonia + NADH + H+ (R00243, EC 1.4.1.2). Catalysed by glutamate dehydrogenase: PGSY75_0802000.
* 2-Oxoglutarate <=> Succinyl-CoA. 2-Oxoglutarate + CoA + NAD+ <=> Succinyl-CoA + CO2 + NADH + H+ (R08549, EC 1.2.1.105). Catalysed by 2-oxoglutarate dehydrogenase E1 component: PGSY75_0820700; dihydrolipoyl dehydrogenase: PGSY75_0815900, PGSY75_1232200; 2-oxoglutarate dehydrogenase E2 component (dihydrolipoamide succinyltransferase): PGSY75_1320800.
* L-Glutamate <=> L-Glutamyl-tRNA(Glu). tRNA(Glu) + L-Glutamate + ATP <=> L-Glutamyl-tRNA(Glu) + Diphosphate + AMP (R05578, EC 6.1.1.17). Catalysed by glutamyl-tRNA synthetase: PGSY75_1349200, PGSY75_1357200.
* Porphobilinogen <=> Hydroxymethylbilane. 4 Porphobilinogen + H2O <=> Hydroxymethylbilane + 4 Ammonia (R00084, EC 2.5.1.61). Catalysed by hydroxymethylbilane synthase: PGSY75_1209600.
* D-Ribose 5-phosphate <=> 5-Phospho-alpha-D-ribose 1-diphosphate. ATP + D-Ribose 5-phosphate <=> AMP + 5-Phospho-alpha-D-ribose 1-diphosphate (R01049, EC 2.7.6.1). Catalysed by ribose-phosphate pyrophosphokinase: PGSY75_0018300, PGSY75_1327800.
* L-Serine <=> 5,10-Methylenetetrahydromethanopterin. L-Serine + 5,6,7,8-Tetrahydromethanopterin <=> 5,10-Methylenetetrahydromethanopterin + Glycine + H2O (R09099, EC 2.1.2.1). Catalysed by glycine hydroxymethyltransferase: PGSY75_1235600.
* 2-Phospho-D-glycerate <=> 3-Phospho-D-glycerate (R01518, EC 5.4.2.11). Catalysed by 2,3-bisphosphoglycerate-dependent phosphoglycerate mutase: PGSY75_1120100.
* alpha-D-Glucose 6-phosphate <=> beta-D-Fructose 6-phosphate (R02740, EC 5.3.1.9). Catalysed by glucose-6-phosphate isomerase: PGSY75_1436000.
* Allantoate <=> (S)-Ureidoglycolate + Urea. Allantoate + H2O <=> (S)-Ureidoglycolate + Urea (R02422, EC 3.5.3.4). Catalysed by allantoicase: PGSY75_1440500.
* Ammonia <=> L-Glutamine. ATP + L-Glutamate + Ammonia <=> ADP + Orthophosphate + L-Glutamine (R00253, EC 6.3.1.2). Catalysed by glutamine synthetase: PGSY75_0922600.
* Thiosulfate <=> Sulfite. Thiosulfate + Cyanide ion <=> Sulfite + Thiocyanate (R01931, EC 2.8.1.1). Catalysed by thiosulfate/3-mercaptopyruvate sulfurtransferase: PGSY75_1206400.
* D-Glucose 1-phosphate <=> UDP-glucose. UTP + D-Glucose 1-phosphate <=> Diphosphate + UDP-glucose (R00289, EC 2.7.7.64). Catalysed by UDP-sugar pyrophosphorylase: PGSY75_0517500.
* D-Fructose 1-phosphate <=> Glycerone phosphate. D-Fructose 1-phosphate <=> Glycerone phosphate + D-Glyceraldehyde (R02568, EC 4.1.2.13). Catalysed by fructose-bisphosphate aldolase, class I: PGSY75_1444800.
* beta-D-Glucose <=> beta-D-Glucose 6-phosphate. ATP + beta-D-Glucose <=> ADP + beta-D-Glucose 6-phosphate (R01600, EC 2.7.1.1). Catalysed by hexokinase: PGSY75_0624000.
* alpha-D-Glucose <=> alpha-D-Glucose 6-phosphate. ATP + alpha-D-Glucose <=> ADP + alpha-D-Glucose 6-phosphate (R01786, EC 2.7.1.1). Catalysed by hexokinase: PGSY75_0624000.
* D-Glucose 1-phosphate <=> alpha-D-Glucose 6-phosphate (R00959, EC 5.4.2.2). Catalysed by phosphoglucomutase: PGSY75_1012500.
* Benzoyl phosphate <=> Benzoate. Benzoyl phosphate + H2O <=> Benzoate + Orthophosphate (R01421, EC 3.6.1.7). Catalysed by acylphosphatase: PGSY75_1111500.
* D-Glucuronate 1-phosphate <=> UDP-glucuronate. UTP + D-Glucuronate 1-phosphate <=> Diphosphate + UDP-glucuronate (R01381, EC 2.7.7.64). Catalysed by UDP-sugar pyrophosphorylase: PGSY75_0517500.

The pathway described above: Microbial metabolism in diverse environments - Plasmodium gaboni
KEGG pathway pgab01120
Class: Pathway map
